AGORA2 Escherichia coli 0 1288: Glutamate metabolism
Organism: Escherichia coli 0 1288
13 reactions and 25 genes.

1. D-Glutamate hydro-lyase (cyclizing) (GLUHL)
   D-Glutamate ⇌ 5-Oxo-D-proline + H2O  (cytosol)
   Genes: BC06_RS09480

2. glutamate racemase (GLUR), EC 5.1.1.3
   D-Glutamate ⇌ L-glutamate  (cytosol)
   Genes: 1005442.3.4311.peg
   MetaNetX MNXR31606

3. 4-aminobutyrate transaminase (ABTAr), EC 2.6.1.19
   4-Aminobutanoate + 2-Oxoglutarate ⇌ L-glutamate + Succinic semialdehyde  (cytosol)
   Genes: BC06_RS09360 or BC06_RS15900
   MetaNetX MNXR30569

4. L-Alanine Transaminase (ALATA_L), EC 2.6.1.2
   2-Oxoglutarate + L-alanine ⇌ L-glutamate + Pyruvate  (cytosol)
   Genes: 1005442.3.2424.peg
   Rhea 19456; KEGG R00258; MetaNetX MNXR95698

5. ATP:L-glutamate 1-phosphotransferase (G1PT)
   ATP + L-glutamate + H+ ⇌ ADP + L-Glutamyl 1-phosphate  (cytosol)
   Genes: WP_000111269.1 or BC06_RS07970

6. Glutamine Synthetase (GLNS), EC 6.3.1.2
   ATP + L-glutamate + Ammonium → ADP + L-glutamine + H+ + phosphate  (cytosol)
   Genes: 1005442.3.4206_18.peg
   Rhea 16172; KEGG R00253; MetaNetX MNXR100024

7. glutaminase (GLUN), EC 1.4.1.13, 1.4.7.1, 3.5.1.2, 3.5.1.38, 4.3.3.6, 6.3.4.2, 6.3.5.2, 6.3.5.4, 6.3.5.5
   L-glutamine + H2O → L-glutamate + Ammonium  (cytosol)
   Genes: 1005442.3.1570.peg or 1005442.3.490.peg
   Rhea 15892; KEGG R00256; MetaNetX MNXR100030

8. Glutamate Decarboxylase (GLUDC), EC 4.1.1.15
   L-glutamate + H+ → 4-Aminobutanoate + CO2  (cytosol)
   Genes: (BC06_RS15155 or BC06_RS04890 or BC06_RS0123180 or BC06_RS26440) or (WP_000978647.1 or WP_001295380.1)
   Rhea 17788; KEGG R00261; MetaNetX MNXR95942

9. glutamate dehydrogenase (NADP) (GLUDy), EC 1.4.1.4
   L-glutamate + H2O + NADP+ ⇌ 2-Oxoglutarate + H+ + NADPH + Ammonium  (cytosol)
   Genes: 1005442.3.1786_8.peg
   MetaNetX MNXR82980

10. L-Glutamate:NADP+ oxidoreductase (transaminating) (GLUOX), EC 1.4.1.13
   2 L-glutamate + NADP+ ⇌ 2-Oxoglutarate + L-glutamine + H+ + NADPH  (cytosol)
   Genes: (BC06_RS06470 or BC06_RS09430) and BC06_RS06475
   MetaNetX MNXR31609

11. glutamate synthase (NADH2) (GLUSx), EC 1.4.1.13
   2-Oxoglutarate + L-glutamine + H+ + NADH → 2 L-glutamate + NAD+  (cytosol)
   Genes: 1005442.3.2627_2.peg or 1005442.3.3055_2.peg or 1005442.3.3414_1.peg or 1005442.3.3415_2.peg
   MetaNetX MNXR31608

12. 1-pyrroline-5-carboxylate dehydrogenase (P5CD), EC 1.5.1.12
   1-Pyrroline-5-carboxylate + 2 H2O + NAD+ → L-glutamate + H+ + NADH  (cytosol)
   Genes: BC06_RS17680
   MetaNetX MNXR69619

13. 1-pyrroline-5-carboxylate dehydrogenase (PUTA3), EC 1.5.1.12
   L-Glutamate 5-semialdehyde + H2O + NAD+ → L-glutamate + 2 H+ + NADH  (cytosol)
   Genes: BC06_RS17680
   MetaNetX MNXR32297